One subsystem of filtered-Reactions.tbl (DriesClose/Validation-PaRMMoSaHN), a genome-scale metabolic model of an organism or community that the file does not name: 7 reactions and 3 genes.

reaction | equation | compartment | EC | gene rule | PMID
L-Cysteine hydrogen-sulfide-lyase (deaminating; pyruvate-forming) | H2O + L-Cysteine => H+ + Pyruvate + NH3 + H2S | cytosol | 4.4.1.1, 4.2.1.15 | EABAIN_00305 or EABAIN_04230 or EABAIN_10765 | -
L-Cystine L-Cysteine-lyase (deaminating) | H2O + L-Cystine <=> Pyruvate + NH3 + Thiocysteine | cytosol | 4.4.1.1, 4.2.1.15 | EABAIN_00305 or EABAIN_04230 or EABAIN_10765 | -
Cystathionine L-homocysteine-lyase (deaminating) | H2O + Cystathionine => Pyruvate + NH3 + Homocysteine | cytosol | 4.4.1.13, 4.4.1.6, 4.4.1.8 | EABAIN_00305 or EABAIN_04230 | -
Selenocystathionine L-homocysteine-lyase (deaminating) | H2O + Selenocystathionine => Pyruvate + NH3 + Selenohomocysteine | cytosol | 4.4.1.13, 4.4.1.6, 4.4.1.8 | EABAIN_00305 or EABAIN_04230 | -
S-Alkyl-L-cysteine alkylthiol-lyase (deaminating) | H2O + H+ + S-Alkyl-L-cysteine => Pyruvate + NH3 + Alkyl thiol | cytosol | 4.4.1.13, 4.4.1.6, 4.4.1.8 | EABAIN_00305 or EABAIN_04230 | -
RS-CH2-CH(NH3+)COO- thiol-lyase (deaminating) | H2O + H+ + S-Aryl-L-cysteine => Pyruvate + NH3 + RSH | cytosol | 4.4.1.13, 4.4.1.6, 4.4.1.8 | EABAIN_00305 or EABAIN_04230 | -
L-cystathionine L-homocysteine-lyase (deaminating; pyruvate-forming) | H2O + (2R)-2-azaniumyl-4-{[(2R)-2-azaniumyl-2-carboxylatoethyl]sulfanyl}butanoate => Pyruvate + NH3 + Homocysteine | cytosol | 4.4.1.13, 4.4.1.6, 4.4.1.8 | EABAIN_00305 or EABAIN_04230 | -

Subsystem: glucosinolate biosynthesis from homomethionine